Organism: Mus musculus
Category: Metabolic
Propagated by homology from PW025408

Reactions among these elements
1. Dihydroxyacetone phosphate + NADH => Glycerol 3-phosphate + NAD; catalysed by Glycerol-3-phosphate dehydrogenase [NAD(+)], cytoplasmic (Gpd1)
2. γ-Linolenoyl-CoA + Glycerol 3-phosphate => Coenzyme A + LysoPA(18:3(6Z,9Z,12Z)/0:0); catalysed by Glycerol-3-phosphate acyltransferase (Gpam)
3. LysoPA(18:3(6Z,9Z,12Z)/0:0) + cis-Vaccenoyl-CoA => Coenzyme A + PA(18:3(6Z,9Z,12Z)/18:1(11Z)); catalysed by 1-Acyl-sn-glycerol-3-phosphate acyltransferase
4. PA(18:3(6Z,9Z,12Z)/18:1(11Z)) + Water => DG(18:3(6Z,9Z,12Z)/18:1(11Z)/0:0) + Phosphate; catalysed by Phosphatidate phosphatase
5. DG(18:3(6Z,9Z,12Z)/18:1(11Z)/0:0) + Docosahexaenoyl-CoA => TG(18:3(6Z,9Z,12Z)/18:1(11Z)/22:6(4Z,7Z,10Z,13Z,16Z,19Z)) + Coenzyme A; catalysed by Diacylglycerol O-acyltransferase

Proteins
Glycerol-3-phosphate dehydrogenase [NAD(+)], cytoplasmic (Gpd1, P13707); Glycerol-3-phosphate dehydrogenase [NAD(+)], cytoplasmic (Gpd1, Q5DTS5); Glycerol-3-phosphate acyltransferase; 1-acyl-sn-glycerol-3-phosphate acyltransferase

Genes in the diagram
Gpam, Agpat1, Lpin1, Dgat1

Metabolites
cis-Vaccenoyl-CoA; Coenzyme A; DG(18:3(6Z,9Z,12Z)/18:1(11Z)/0:0); Dihydroxyacetone phosphate; Docosahexaenoyl-CoA; Glycerol 3-phosphate; Hydrogen Ion; LysoPA(18:3(6Z,9Z,12Z)/0:0); NAD; NADH; PA(18:3(6Z,9Z,12Z)/18:1(11Z)); Phosphate; TG(18:3(6Z,9Z,12Z)/18:1(11Z)/22:6(4Z,7Z,10Z,13Z,16Z,19Z)); Water; γ-Linolenoyl-CoA

Summary
A triglyceride (TG, triacylglycerol, TAG, or triacylglyceride) is an ester derived from glycerol and three fatty acids. Triglycerides are the main constituents of body fat in humans and other animals, as well as vegetable fat. They are also present in the blood to enable the bidirectional transference of adipose fat and blood glucose from the liver, and are a major component of human skin oils. (Wikipedia) De novo biosynthesis of triglycerides is also known as the phosphatidic acid pathway, and it is mainly associated with the liver and adipose tissue. All membrane-localized enzymes are coloured dark green in the image. First, dihydroxyacetone phosphate (or glycerone phosphate) from glycolysis is used by the cytosolic enzyme glycerol-3-phosphate dehydrogenase [NAD(+)] to synthesize sn-glycerol 3-phosphate. Second, the mitochondrial outer membrane enzyme glycerol-3-phosphate acyltransferase esterifies an acyl-group to the sn-1 position of sn-glycerol 3-phosphate to form 1-acyl-sn-glycerol 3-phosphate (lysophosphatidic acid or LPA). The next three steps are localized to the endoplasmic reticulum membrane. The enzyme 1-acyl-sn-glycerol-3-phosphate acyltransferase converts LPA into phosphatidic acid (1,2-diacyl-sn-glycerol 3-phosphate) by esterifying an acyl-group to the sn-2 position of the glycerol backbone. Next, magnesium-dependent phosphatidate phosphatase catalyzes the conversion of phosphatidic acid into diacylglycerol. Last, the enzyme diacylglycerol O-acyltransferase synthesizes triacylglycerol from diacylglycerol and a fatty acyl-CoA.

Pathway: De Novo Triacylglycerol Biosynthesis TG(18:3(6Z,9Z,12Z)/18:1(11Z)/22:6(4Z,7Z,10Z,13Z,16Z,19Z)) (PW139420)